# Cardiolipin Biosynthesis CL(i-13:0/20:0/25:0/a-25:0) (PW334764)

Organism: Mus musculus
Category: Metabolic
Propagated by homology from PW247976

## Summary
Cardiolipin (CL) is an important component of the inner mitochondrial membrane where it constitutes about 20% of the total lipid composition. It is essential for the optimal function of numerous enzymes that are involved in mitochondrial energy metabolism (Wikipedia). Cardiolipin biosynthesis occurs mainly in the mitochondria, but there also exists an alternative synthesis route for CDP-diacylglycerol that takes place in the endoplasmic reticulum. This second route may supplement this pathway. All membrane-localized enzymes are coloured dark green in the image. First, dihydroxyacetone phosphate (or glycerone phosphate) from glycolysis is used by the cytosolic enzyme glycerol-3-phosphate dehydrogenase [NAD(+)] to synthesize sn-glycerol 3-phosphate. Second, the mitochondrial outer membrane enzyme glycerol-3-phosphate acyltransferase esterifies an acyl-group to the sn-1 position of sn-glycerol 3-phosphate to form 1-acyl-sn-glycerol 3-phosphate (lysophosphatidic acid or LPA). Third, the enzyme 1-acyl-sn-glycerol-3-phosphate acyltransferase converts LPA into phosphatidic acid (PA or 1,2-diacyl-sn-glycerol 3-phosphate) by esterifying an acyl-group to the sn-2 position of the glycerol backbone. PA is then transferred to the inner mitochondrial membrane to continue cardiolipin synthesis. Fourth, magnesium-dependent phosphatidate cytidylyltransferase catalyzes the conversion of PA into CDP-diacylglycerol. Fifth, CDP-diacylglycerol--glycerol-3-phosphate 3-phosphatidyltransferase synthesizes phosphatidylglycerophosphate (PGP). Sixth, phosphatidylglycerophosphatase and protein-tyrosine phosphatase dephosphorylates PGP to form phosphatidylglycerol (PG). Last, cardiolipin synthase catalyzes the synthesis of cardiolipin by transferring a phosphatidyl group from a second CDP-diacylglycerol to PG. It requires a divalent metal cation cofactor.

## Reactions among these elements
1. Dihydroxyacetone phosphate + NADH => Glycerol 3-phosphate + NAD; catalysed by Glycerol-3-phosphate dehydrogenase [NAD(+)], cytoplasmic (Gpd1)
2. Isotridecanoyl-CoA + Glycerol 3-phosphate => Coenzyme A + LysoPA(i-13:0/0:0); catalysed by Glycerol-3-phosphate acyltransferase

## Proteins
Glycerol-3-phosphate dehydrogenase [NAD(+)], cytoplasmic (Gpd1, P13707); Glycerol-3-phosphate dehydrogenase [NAD(+)], cytoplasmic (Gpd1, Q5DTS5); 1-Acyl-sn-glycerol-3-phosphate acyltransferase epsilon (Agpat5, Q9D1E8); 1-acyl-sn-glycerol-3-phosphate acyltransferase epsilon (Agpat5, Q8CGN6); Phosphatidate cytidylyltransferase 2 (Cds2, Q99L43); Phosphatidate cytidylyltransferase 2 (Cds2, Q6NSU1); CDP-diacylglycerol--glycerol-3-phosphate 3-phosphatidyltransferase, mitochondrial (Pgs1, Q8BHF7); CDP-diacylglycerol--glycerol-3-phosphate 3-phosphatidyltransferase, mitochondrial (Pgs1, Q8R4R7); Phosphatidylglycerophosphatase and protein-tyrosine phosphatase 1 (Ptpmt1, Q66GT5); Phosphatidylglycerophosphatase and protein-tyrosine phosphatase 1 (Ptpmt1, Q9D622); Glycerol-3-phosphate acyltransferase; Cardiolipin synthase

## Genes in the diagram
Gpam, Crls1

## Metabolites
Coenzyme A; Cytidine monophosphate; Cytidine triphosphate; Dihydroxyacetone phosphate; Eicosanoyl-CoA; Glycerol 3-phosphate; Hydrogen Ion; Isotridecanoyl-CoA; LysoPA(i-13:0/0:0); NAD; NADH; PG(16:0/16:0); Phosphate; Pyrophosphate; Water